EMBL GEMs Treponema denticola ATCC 35405: Tyrosine, Tryptophan, and Phenylalanine Metabolism
Organism: Treponema denticola ATCC 35405
13 reactions and 8 genes.
The model file names no subsystems; reactions are grouped by the subsystem or pathway that their identifiers have in BiGG, VMH, KEGG or MetaCyc, so a group may be only a fragment of its pathway.

1. 3-deoxy-D-arabino-heptulosonate 7-phosphate synthetase, EC 2.5.1.54
   D-Erythrose 4-phosphate + H2O + Phosphoenolpyruvate => 2-Dehydro-3-deoxy-D-arabino-heptonate 7-phosphate + Phosphate  (cytosol)
   Genes: NP_973167.1

2. 3-dehydroquinate synthase, EC 4.2.3.4
   2-Dehydro-3-deoxy-D-arabino-heptonate 7-phosphate => 3-Dehydroquinate + Phosphate  (cytosol)
   Genes: NP_970721.1 or NP_973046.1

3. 3-dehydroquinate dehydratase, irreversible, EC 4.2.1.10
   3-Dehydroquinate => 3-Dehydroshikimate + H2O  (cytosol)

4. Shikimate dehydrogenase, EC 1.1.1.282
   3-Dehydroshikimate + H+ + NADPH <=> NADP+ + Shikimate  (cytosol)
   Genes: NP_972246.1

5. Shikimate kinase, EC 2.7.1.71
   ATP + Shikimate => ADP + H+ + Shikimate 5-phosphate  (cytosol)
   Genes: NP_973046.1

6. 3-phosphoshikimate 1-carboxyvinyltransferase, EC 2.5.1.19
   Phosphoenolpyruvate + Shikimate 5-phosphate <=> 5-O-(1-Carboxyvinyl)-3-phosphoshikimate + Phosphate  (cytosol)
   Genes: NP_972290.1

7. Chorismate synthase, EC 4.2.3.5
   5-O-(1-Carboxyvinyl)-3-phosphoshikimate => Chorismate + Phosphate  (cytosol)
   Genes: NP_971740.1

8. Chorismate mutase, EC 5.4.99.5
   Chorismate => Prephenate  (cytosol)
   Genes: NP_972108.1

9. Prephenate dehydratase, EC 4.2.1.91
   H+ + Prephenate => CO2 + H2O + Phenylpyruvate  (cytosol)

10. Phenylalanine transaminase, EC 2.6.1.9
   2-Oxoglutarate + L-Phenylalanine <=> L-Glutamate + Phenylpyruvate  (cytosol)

11. Indole 3 pyruvate decarboxylase, EC 4.1.1.74
   H+ + Indolepyruvate <=> CO2 + Indole 3 acetaldehyde  (cytosol)

12. Indolepyruvate ferredoxin oxidoreductase
   CoA + Indolepyruvate + Ferredoxin (oxidized form 4:2) <=> CO2 + H+ + Ferredoxin (reduced form 4:2) + S-2-(indol-3-yl)acetyl-CoA  (cytosol)

13. Tryptophanase (L-tryptophan), EC 4.1.99.1
   H2O + L-Tryptophan <=> Indole + Ammonium + Pyruvate  (cytosol)
   Genes: NP_970866.1

Genes: NP_972108.1, NP_971740.1, NP_973167.1, NP_970721.1, NP_973046.1, NP_972290.1, NP_972246.1, NP_970866.1